1261058.4 (emmamglass/bacterialvaginosis_interactions): Riboflavin metabolism
Organism: Gardnerella vaginalis JCP7276
4 reactions and 3 genes.
The model file names no subsystems; reactions are grouped by the subsystem or pathway that their identifiers have in BiGG, VMH, KEGG or MetaCyc, so a group may be only a fragment of its pathway.
The model names genes by KEGG entries, such as gvh:HMPREF9231_1208. These are probably homologs, not this organism's own genes.

1. ATP:riboflavin 5'-phosphotransferase, EC 2.7.1.26
   Riboflavin + ATP ⇌ FMN + ADP  (cytosol)
   Genes: gvh:HMPREF9231_1208 or sbr:SY1_23010

2. ATP:FMN adenylyltransferase, EC 2.7.7.2
   ATP + FMN → FAD + PPi  (cytosol)
   Genes: gvh:HMPREF9231_1208 or sbr:SY1_23010

3. 5-amino-6-(5-phosphoribitylamino)uracil phosphatase, EC 3.1.3.-, 3.1.3.104
   5-Amino-6--5-phosphoribitylaminouracil + H2O → 4--1-D-Ribitylamino-5-aminouracil + Phosphate  (cytosol)
   Genes: clt:CM240_0372

4. FAD nucleotidohydrolase, EC 3.6.1.18, 3.6.1.9
   FAD + H2O → FMN + AMP + 2 H+  (cytosol)

Genes: gvh:HMPREF9231_1208, sbr:SY1_23010, clt:CM240_0372